GCA_023347275.1 (dienerlab/2026_strain_course): Reactions with no subsystem (part 1 of 3)
Organism: an organism or community that the file does not name
390 reactions and 68 genes.

1. ATP phosphohydrolase (polar-amino-acid-importing) (rxn05146_c0), EC 3.6.3.21
   H2O [cytosol] + ATP [cytosol] + L-Glutamate [extracellular space] => Phosphate [cytosol] + H+ [cytosol] + ADP [cytosol] + L-Glutamate [cytosol]
   Genes: CP094468_1_2012 or CP094468_1_2078 or CP094468_1_777
   MetaNetX MNXR100299

2. Bacterial Gram-positive biomass reaction (bio1)
   36.5027 H2O + 0.00443444 TPP + 0.00443444 Riboflavin + 41.3099 ATP + 0.00443444 NADP + 0.302882 L-Glutamate + 0.302882 L-Glutamine + 0.0434227 UTP + 0.00443444 FAD + 0.131708 L-Methionine + 0.00443444 S-Adenosyl-L-methionine + 0.00443444 NAD + 0.00443444 CoA + 0.25153 L-Serine + 0.065235 GTP + 0.172124 L-Aspartate + 0.310489 L-Alanine + 0.475006 Glycine + 0.37563 L-Lysine + 0.172124 L-Asparagine + 0.224427 L-Arginine + 0.0401912 CTP + 0.063239 L-Tryptophan + 0.204457 L-Phenylalanine + 0.128855 L-Tyrosine + 0.216819 L-Threonine + 0.0660919 L-Cysteine + 0.00443444 Tetrahydrofolate + 0.00443444 10-Formyltetrahydrofolate + 0.00443444 5-Methyltetrahydrofolate + 0.403208 L-Leucine + 0.0142772 dATP + 0.00443444 Putrescine + 0.0950963 L-Histidine + 0.357086 L-Valine + 0.186864 L-Proline + 0.0277901 dGTP + 0.00443444 Spermidine + 0.0142772 TTP + 0.313818 L-Isoleucine + 0.0277901 dCTP + 0.00729445 Sulfate + 0.00189232 Bactoprenyl diphosphate + 0.00443444 Heme + 0.00729445 Mn2+ + 0.00729445 Zn2+ + 0.00729445 Co2+ + 0.00729445 fe3 + 0.00443444 ACP + 0.00729445 Ca2+ + 0.00729445 Cu2+ + 0.00729445 Fe2+ + 0.00729445 K+ + 0.00443444 GSH + 0.00729445 Cl- + 0.00443444 Menaquinone 8 + 0.00443444 2-Demethylmenaquinone 8 + 0.00729445 Mg + 0.00443444 Pyridoxal phosphate + 0.00443444 Calomide + 0.00443444 Siroheme + 0.00868943 Phosphatidylglycerol dioctadecanoyl + 0.00868943 Stearoylcardiolipin (B. subtilis) + 0.00868943 Diisoheptadecanoylphosphatidylglycerol + 0.00868943 Isoheptadecanoylcardiolipin (B. subtilis) + 0.00868943 Dianteisoheptadecanoylphosphatidylglycerol + 0.00868943 Anteisoheptadecanoylcardiolipin (B. subtilis) + 0.00868943 phosphatidylethanolamine dioctadecanoyl + 0.00868943 Dianteisoheptadecanoylphosphatidylethanolamine + 0.00868943 Diisoheptadecanoylphosphatidylethanolamine + 0.00189232 tcam + 0.00189232 Peptidoglycan polymer (n subunits) + 0.00189232 glycerol teichoic acid (n=45), linked, unsubstituted + 0.00189232 glycerol teichoic acid (n=45), linked, D-ala substituted + 0.00189232 glycerol teichoic acid (n=45), linked, glucose substituted + 0.00189232 Stearoyllipoteichoic acid (n=24), linked, unsubstituted + 0.00189232 Isoheptadecanoyllipoteichoic acid (n=24), linked, unsubstituted + 0.00189232 Anteisoheptadecanoyllipoteichoic acid (n=24), linked, unsubstituted + 0.00189232 Stearoyllipoteichoic acid (n=24), linked, glucose substituted + 0.00189232 Isoheptadecanoyllipoteichoic acid (n=24), linked, glucose substituted + 0.00189232 Anteisoheptadecanoyllipoteichoic acid (n=24), linked, glucose substituted + 0.00189232 Stearoyllipoteichoic acid (n=24), linked, N-acetyl-D-glucosamine + 0.00189232 Isoheptadecanoyllipoteichoic acid (n=24), linked, N-acetyl-D-glucosamine + 0.00189232 Anteisoheptadecanoyllipoteichoic acid (n=24), linked, N-acetyl-D-glucosamine + 0.00189232 Stearoyllipoteichoic acid (n=24), linked, D-alanine substituted + 0.00189232 Isoheptadecanoyllipoteichoic acid (n=24), linked, D-alanine substituted + 0.00189232 Anteisoheptadecanoyllipoteichoic acid (n=24), linked, D-alanine substituted => 0.285899 PPi + 41.2497 Phosphate + 41.257 H+ + 41.257 ADP + 0.00443444 Dimethylbenzimidazole + 0.00443444 apo-ACP + 0.00443444 Cobinamide + 0.00756929 Peptidoglycan polymer (n-1 subunits) + Biomass  (cytosol)

3. ATP:cobinamide Cobeta-adenosyltransferase (rxn05029_c0), EC 2.5.1.17
   ATP + Cobinamide <=> Triphosphate + Adenosyl cobinamide  (cytosol)

4. ATP:cob(I)yrinic acid-a,c-diamide Cobeta-adenosyltransferase (rxn03535_c0), EC 2.5.1.17
   ATP + Cob(I)yrinate diamide <=> Triphosphate + Adenosyl cobyrinate diamide  (cytosol)

5. Adenosyl cobinamide kinase (rxn03536_c0), EC 2.7.1.156
   ATP + Adenosyl cobinamide => H+ + ADP + Adenosyl cobinamide phosphate  (cytosol)
   KEGG R05221; MetaNetX MNXR95465

6. Adenosyl cobinamide phosphate guanyltransferase (rxn03537_c0), EC 2.7.7.62
   GTP + Adenosyl cobinamide phosphate <=> PPi + Adenosylcobinamide-GDP  (cytosol)
   KEGG R05222; MetaNetX MNXR95216

7. Adenosylcobalamin 5'-phosphate synthase (rxn03538_c0), EC 2.7.8.26
   alpha-Ribazole + Adenosylcobinamide-GDP <=> H+ + GMP + Calomide  (cytosol)
   KEGG R05223; MetaNetX MNXR95469

8. ATP:GMP phosphotransferase (rxn00239_c0), EC 2.7.4.8
   H+ + ATP + GMP <=> ADP + GDP  (cytosol)
   KEGG R00332; MetaNetX MNXR100144

9. adenosylcobinamide-GDP ribazoletransferase (rxn46006_c0), EC 2.7.8.26
   N1-(5-Phospho-alpha-D-ribosyl)-5-hydroxybenzimidazole + Adenosylcobinamide-GDP => H+ + GMP + Coalpha-[alpha-(5-hydroxybenzimidazolyl)]-Cobeta-adenosylcobamide 5'-phosphate  (cytosol)

10. CoA:apo-[acyl-carrier-protein] pantetheinephosphotransferase (rxn06023_c0), EC 2.7.8.7
   CoA + apo-ACP <=> H+ + ACP + Adenosine 3-5-bisphosphate  (cytosol)

11. Adenosine 3',5'-bisphosphate 3'-phosphohydrolase (rxn00137_c0), EC 3.1.3.7
   H2O + Adenosine 3-5-bisphosphate => Phosphate + AMP  (cytosol)
   KEGG R00188; MetaNetX MNXR96321

12. glycerol-3-phosphate acyltransferase (C14:0) (rxn08547_c0), EC 2.3.1.15
   Glycerol-3-phosphate + Myristoyl-ACP <=> ACP + 1-tetradecanoyl-sn-glycerol 3-phosphate  (cytosol)
   MetaNetX MNXR120583

13. Teichoic acid (unsubstituted) export (rxn10194_c0), EC 7.5.2.4
   Peptidoglycan polymer (n-1 subunits) + Prenol-45n teichoic acid <=> H+ + Undecaprenylphosphate + glycerol teichoic acid (n=45), linked, unsubstituted  (cytosol)

14. UDP-N-acetyl-D-glucosamine:undecaprenyl-phosphate N-acetyl-D-glucosamine phosphotransferase (rxn08040_c0), EC 2.7.8.33
   UDP-N-acetylglucosamine + Undecaprenylphosphate <=> UMP + Undecaprenyl diphospho N-acetyl-glucosamine  (cytosol)

15. TECA4S (rxn10197_c0)
   H2O + 30 UDP-glucose + 30 UDP-N-acetyl-D-galactosamine <=> 30 H+ + 30 UDP + 30 UMP + tcam  (cytosol)

16. Uridine 5'-monophosphate phosphohydrolase (rxn00708_c0), EC 3.1.3.5
   H2O + UMP => Phosphate + Uridine  (cytosol)
   KEGG R00963; MetaNetX MNXR102032

17. UDP-N-acetyl-D-mannosamine:N-acetyl-beta-D-glucosaminyldiphosphoundecaprenol beta-1,4-N-acetylmannosaminyltransferase (rxn03852_c0), EC 2.4.1.187
   UDP-N-acetyl-D-mannosamine + Undecaprenyl diphospho N-acetyl-glucosamine <=> UDP + N-Acetyl-beta-D-mannosaminyl-1,4-N-acetyl-D- glucosaminyldiphosphoundecaprenol  (cytosol)
   MetaNetX MNXR109685

18. CDP-glycerol:poly(glycerophosphate) glycerophosphotransferase (rxn10192_c0), EC 2.7.8.12
   45 CDPglycerol + N-Acetyl-beta-D-mannosaminyl-1,4-N-acetyl-D- glucosaminyldiphosphoundecaprenol <=> 45 H+ + 45 CMP + Prenol-45n teichoic acid  (cytosol)

19. D-alanine-poly(phosphoribitol) ligase (rxn10191_c0), EC 6.1.1.13
   45 ATP + 45 D-Alanine + Prenol-45n teichoic acid => 45 PPi + 90 H+ + 45 AMP + Prenol-45n teichoic acid-alanine substituted  (cytosol)

20. Teichoic acid (D-alanine substituted) export (rxn10196_c0), EC 7.5.2.4
   Peptidoglycan polymer (n-1 subunits) + Prenol-45n teichoic acid-alanine substituted <=> H+ + Undecaprenylphosphate + glycerol teichoic acid (n=45), linked, D-ala substituted  (cytosol)

21. Teichoic acid (glucose substituted) export (rxn10195_c0), EC 7.5.2.4
   Peptidoglycan polymer (n-1 subunits) + Prenol-45n teichoic acid-glucose substituted <=> H+ + Undecaprenylphosphate + glycerol teichoic acid (n=45), linked, glucose substituted  (cytosol)

22. UDP-4-deoxy-4-formamido-L-arabinose:undecaprenyl-phosphate 4-deoxy-4-formamido-L-arabinosyltransferase (rxn07476_c0), EC 2.4.2.53
   H+ + Undecaprenylphosphate + UDP-L-Ara4FN <=> UDP + Undecaprenyl phosphate alpha-L-Ara4FN  (cytosol)

23. Poly(glycerol-phosphate) alpha-glucosyltransferase (rxn10193_c0), EC 2.4.1.52
   45 UDP-glucose + Prenol-45n teichoic acid <=> 45 UDP + Prenol-45n teichoic acid-glucose substituted  (cytosol)

24. Peptidoglycan subunit synthesis (rxn10199_c0)
   Undecaprenyl-diphospho-N-acetylmuramoyl--N-acetylglucosamine-L-ala-D-glu-meso-2-6-diaminopimeloyl-D-ala-D-ala + Peptidoglycan polymer (n-1 subunits) <=> Bactoprenyl diphosphate + Peptidoglycan polymer (n subunits)  (cytosol)

25. GLUt2 (rxn05297_c0)
   L-Glutamate [extracellular space] + H+ [extracellular space] <=> H+ [cytosol] + L-Glutamate [cytosol]

26. beta-alanine:2-oxoglutarate aminotransferase (rxn00657_c0), EC 2.6.1.120
   2-Oxoglutarate + beta-Alanine <=> L-Glutamate + 3-Oxopropanoate  (cytosol)
   KEGG R00908; MetaNetX MNXR95862

27. rxn04782 (rxn04782_c0), EC 4.2.1.155
   H+ + 3-Oxopropanoate => CO2 + Acetaldehyde  (cytosol)
   KEGG R06973; MetaNetX MNXR110693

28. acetaldehyde transport via diffusion (extracellular to periplasm) (rxn08032_c0)
   Acetaldehyde [cytosol] <=> Acetaldehyde [extracellular space]

29. aldehyde dehydrogenase, putative / antiquitin, putative (rxn31363_c0), EC 1.2.1.3
   H2O + NADP + Acetaldehyde => 2 H+ + NADPH + Acetate  (cytosol)

30. acetate reversible transport via proton symport (rxn05488_c0), EC 2.A.1.13.-
   H+ [extracellular space] + Acetate [extracellular space] <=> H+ [cytosol] + Acetate [cytosol]
   MetaNetX MNXR95429

31. cobalt-precorrin 5A acylhydrolase (rxn07586_c0), EC 3.7.1.12
   H2O + Cobalt-precorrin 5 <=> H+ + Acetaldehyde + Cobalt-precorrin 5B  (cytosol)

32. D-Glucose-ABC transport (rxn05147_c0), EC 7.5.2.-
   H2O [cytosol] + ATP [cytosol] + D-Glucose [extracellular space] => Phosphate [cytosol] + H+ [cytosol] + D-Glucose [cytosol] + ADP [cytosol]
   Genes: CP094468_1_1816 or CP094468_1_359 or CP094468_1_477 or CP094468_1_692
   MetaNetX MNXR100236

33. D-glucose:NADP+ 1-oxidoreductase (rxn04945_c0), EC 1.1.1.119, 1.1.1.360
   D-Glucose + NADP => H+ + NADPH + Gluconolactone  (cytosol)
   KEGG R07147; MetaNetX MNXR110846

34. beta-D-Glucose:NADP+ 1-oxoreductase (rxn01109_c0), EC 1.1.1.119, 1.1.1.360
   beta-D-Glucose + NADP <=> H+ + NADPH + Gluconolactone  (cytosol)
   KEGG R01521; MetaNetX MNXR107039

35. gluconolactonase (rxn12197_c0), EC 3.1.1.17
   H2O [cytosol] + Gluconolactone [cytosol] => GLCN [cytosol] + H+ [extracellular space]
   KEGG R01519; MetaNetX MNXR107037

36. D-gluconate transport via proton symport, reversible (rxn05571_c0)
   H+ [extracellular space] + GLCN [extracellular space] <=> H+ [cytosol] + GLCN [cytosol]
   Genes: CP094468_1_492
   MetaNetX MNXR100209

37. ABC-type manganese permease complex (rxn05149_c0), EC 3.6.3.35, 3.A.1.15.-, 7.2.2.c
   H2O [cytosol] + ATP [cytosol] + Mn2+ [extracellular space] => Phosphate [cytosol] + H+ [cytosol] + ADP [cytosol] + Mn2+ [cytosol]
   Genes: CP094468_1_536

38. manganese transport in via proton antiport (rxn05618_c0), EC 2.A.55.-.-
   2 H+ [cytosol] + Mn2+ [extracellular space] <=> Mn2+ [cytosol] + 2 H+ [extracellular space]
   Genes: CP094468_1_536

39. ATP phosphohydrolase (polar-amino-acid-importing) (rxn05152_c0), EC 3.6.3.21
   H2O [cytosol] + ATP [cytosol] + L-Aspartate [extracellular space] => Phosphate [cytosol] + H+ [cytosol] + ADP [cytosol] + L-Aspartate [cytosol]
   Genes: CP094468_1_2012 or CP094468_1_2078 or CP094468_1_777
   MetaNetX MNXR96103

40. Aspartate-H+ symport (rxn05217_c0)
   L-Aspartate [extracellular space] + H+ [extracellular space] <=> H+ [cytosol] + L-Aspartate [cytosol]

41. sulfate-transporting ATPase (rxn05153_c0), EC 3.6.3.25
   H2O [cytosol] + ATP [cytosol] + Sulfate [extracellular space] => Phosphate [cytosol] + H+ [cytosol] + ADP [cytosol] + Sulfate [cytosol]
   MetaNetX MNXR104655

42. ATP phosphohydrolase (polar-amino-acid-importing) (rxn05154_c0), EC 3.6.3.21, 3.A.1.3.-
   H2O [cytosol] + ATP [cytosol] + L-Arginine [extracellular space] => Phosphate [cytosol] + H+ [cytosol] + ADP [cytosol] + L-Arginine [cytosol]
   Genes: CP094468_1_1419 or CP094468_1_2012 or CP094468_1_2078 or CP094468_1_777
   MetaNetX MNXR95952

43. Arginine symporter (rxn05303_c0)
   L-Arginine [extracellular space] + H+ [extracellular space] <=> H+ [cytosol] + L-Arginine [cytosol]

44. L-Arginine amidinohydrolase (rxn00394_c0), EC 3.5.3.1
   H2O + L-Arginine => Ornithine + Urea  (cytosol)
   KEGG R00551; MetaNetX MNXR95945

45. L-ornithine carboxy-lyase (putrescine-forming) (rxn00470_c0), EC 4.1.1.17
   H+ + Ornithine => CO2 + Putrescine  (cytosol)
   KEGG R00670; MetaNetX MNXR102209

46. putrescine:2-oxoglutarate aminotransferase (rxn00856_c0), EC 2.6.1.82
   2-Oxoglutarate + Putrescine => L-Glutamate + 4-Aminobutanal  (cytosol)
   KEGG R01155; MetaNetX MNXR103337

47. 4-aminobutanal:NAD+ 1-oxidoreductase (rxn01851_c0), EC 1.2.1.3
   H2O + NAD + 4-Aminobutanal => 2 H+ + NADH + GABA  (cytosol)
   KEGG R02549; MetaNetX MNXR95191

48. Proline-specific permease (rxn05564_c0)
   H+ [extracellular space] + GABA [extracellular space] <=> H+ [cytosol] + GABA [cytosol]
   MetaNetX MNXR94994

49. putrescine:pyruvate aminotransferase (rxn14077_c0), EC 2.6.1.113
   Pyruvate + Putrescine <=> L-Alanine + 4-Aminobutanal  (cytosol)
   KEGG R08714; MetaNetX MNXR112228

50. Alanine-Sodium symporter (rxn05215_c0)
   Na+ [extracellular space] + L-Alanine [extracellular space] <=> L-Alanine [cytosol] + Na+ [cytosol]
   Genes: CP094468_1_1475 or CP094468_1_2465 or CP094468_1_964
   MetaNetX MNXR95692

51. L-alanine transport in via proton symport (rxn05496_c0)
   H+ [extracellular space] + L-Alanine [extracellular space] <=> H+ [cytosol] + L-Alanine [cytosol]
   Genes: CP094468_1_1475 or CP094468_1_2465 or CP094468_1_964
   MetaNetX MNXR95704

52. taurine:pyruvate aminotransferase (rxn03924_c0), EC 2.6.1.77
   Pyruvate + Taurine <=> L-Alanine + Sulfoacetaldehyde  (cytosol)
   KEGG R05652; MetaNetX MNXR109738

53. Arginine permease (rxn05628_c0)
   Ornithine [extracellular space] + H+ [extracellular space] <=> H+ [cytosol] + Ornithine [cytosol]

54. Urea transport via facilitate diffusion (rxn05667_c0)
   Urea [extracellular space] <=> Urea [cytosol]
   MetaNetX MNXR105156

55. ornithine transport via ABC system (rxn05156_c0), EC 3.6.3.21
   H2O [cytosol] + ATP [cytosol] + Ornithine [extracellular space] => Phosphate [cytosol] + H+ [cytosol] + ADP [cytosol] + Ornithine [cytosol]
   Genes: CP094468_1_1419 or CP094468_1_2012 or CP094468_1_2078 or CP094468_1_777
   MetaNetX MNXR102222

56. ATP phosphohydrolase (glycerol-3-phosphate-importing) (rxn05158_c0), EC 3.6.3.20, 7.6.2.j
   H2O [cytosol] + ATP [cytosol] + Glycerol-3-phosphate [extracellular space] => Phosphate [cytosol] + H+ [cytosol] + ADP [cytosol] + Glycerol-3-phosphate [cytosol]
   Genes: CP094468_1_1161 or CP094468_1_359 or CP094468_1_477
   MetaNetX MNXR100320

57. CTP:sn-glycerol-3-phosphate cytidylyltransferase (rxn00621_c0), EC 2.7.7.39
   CTP + Glycerol-3-phosphate <=> PPi + CDPglycerol  (cytosol)
   KEGG R00856; MetaNetX MNXR99872

58. stearoyl-lipoteichoic acid synthesis (n=24), linked, unsubstituted (rxn10291_c0), EC 2.7.8.12
   24 CDPglycerol + Diglucosyl-1,2 distearoylglycerol <=> 24 H+ + 24 CMP + Stearoyllipoteichoic acid (n=24), linked, unsubstituted  (cytosol)

59. stearoyl-lipoteichoic acid synthesis (n=24), linked, glucose substituted (rxn10300_c0), EC 2.4.1.52
   24 UDP-glucose + Stearoyllipoteichoic acid (n=24), linked, unsubstituted <=> 24 UDP + Stearoyllipoteichoic acid (n=24), linked, glucose substituted  (cytosol)

60. stearoyl-lipoteichoic acid synthesis (n=24), linked, N-acetylglucosamine substituted (rxn10309_c0), EC 2.7.8.-
   24 UDP-N-acetylglucosamine + Stearoyllipoteichoic acid (n=24), linked, unsubstituted <=> 24 UDP + Stearoyllipoteichoic acid (n=24), linked, N-acetyl-D-glucosamine  (cytosol)

61. stearoyl-lipoteichoic acid synthesis (n=24), unlinked, D-alanine substituted (rxn10318_c0)
   24 ATP + 24 D-Alanine + Stearoyllipoteichoic acid (n=24), linked, unsubstituted => 24 PPi + 48 H+ + 24 AMP + Stearoyllipoteichoic acid (n=24), linked, D-alanine substituted  (cytosol)

62. isoheptadecanoyl-lipoteichoic acid synthesis (n=24), linked, unsubstituted (rxn10292_c0), EC 2.7.8.12
   24 CDPglycerol + Diglucosyl-1,2 diisoheptadecanoylglycerol <=> 24 H+ + 24 CMP + Isoheptadecanoyllipoteichoic acid (n=24), linked, unsubstituted  (cytosol)

63. isoheptadecanoyl-lipoteichoic acid synthesis (n=24), linked, glucose substituted (rxn10301_c0), EC 2.4.1.52
   24 UDP-glucose + Isoheptadecanoyllipoteichoic acid (n=24), linked, unsubstituted <=> 24 UDP + Isoheptadecanoyllipoteichoic acid (n=24), linked, glucose substituted  (cytosol)

64. isoheptadecanoyl-lipoteichoic acid synthesis (n=24), linked, N-acetylglucosamine substituted (rxn10310_c0), EC 2.7.8.-
   24 UDP-N-acetylglucosamine + Isoheptadecanoyllipoteichoic acid (n=24), linked, unsubstituted <=> 24 UDP + Isoheptadecanoyllipoteichoic acid (n=24), linked, N-acetyl-D-glucosamine  (cytosol)

65. isoheptadecanoyl-lipoteichoic acid synthesis (n=24), unlinked, D-alanine substituted (rxn10319_c0)
   24 ATP + 24 D-Alanine + Isoheptadecanoyllipoteichoic acid (n=24), linked, unsubstituted => 24 PPi + 48 H+ + 24 AMP + Isoheptadecanoyllipoteichoic acid (n=24), linked, D-alanine substituted  (cytosol)

66. anteisoheptadecanoyl-lipoteichoic acid synthesis (n=24), linked, unsubstituted (rxn10293_c0), EC 2.7.8.12
   24 CDPglycerol + Diglucosyl-1,2 dianteisoheptadecanoylglycerol <=> 24 H+ + 24 CMP + Anteisoheptadecanoyllipoteichoic acid (n=24), linked, unsubstituted  (cytosol)

67. anteisoheptadecanoyl-lipoteichoic acid synthesis (n=24), linked, glucose substituted (rxn10302_c0), EC 2.4.1.52
   24 UDP-glucose + Anteisoheptadecanoyllipoteichoic acid (n=24), linked, unsubstituted <=> 24 UDP + Anteisoheptadecanoyllipoteichoic acid (n=24), linked, glucose substituted  (cytosol)

68. anteisoheptadecanoyl-lipoteichoic acid synthesis (n=24), linked, N-acetylglucosamine substituted (rxn10311_c0), EC 2.7.8.-
   24 UDP-N-acetylglucosamine + Anteisoheptadecanoyllipoteichoic acid (n=24), linked, unsubstituted <=> 24 UDP + Anteisoheptadecanoyllipoteichoic acid (n=24), linked, N-acetyl-D-glucosamine  (cytosol)

69. anteisoheptadecanoyl-lipoteichoic acid synthesis (n=24), unlinked, D-alanine substituted (rxn10320_c0)
   24 ATP + 24 D-Alanine + Anteisoheptadecanoyllipoteichoic acid (n=24), linked, unsubstituted => 24 PPi + 48 H+ + 24 AMP + Anteisoheptadecanoyllipoteichoic acid (n=24), linked, D-alanine substituted  (cytosol)

70. Phosphatidylglycerol synthase (n-C18:0) (rxn09113_c0), EC 2.7.8.5
   Glycerol-3-phosphate + CDP-1,2-dioctadecanoylglycerol => CMP + Phosphatidylglycerophosphate dioctadecanoyl  (cytosol)

71. phosphatidylglycerol phosphate phosphatase (n-C18:0) (rxn09106_c0), EC 3.1.3.27
   H2O + Phosphatidylglycerophosphate dioctadecanoyl => Phosphate + H+ + Phosphatidylglycerol dioctadecanoyl  (cytosol)

72. stearoyl-cardiolipin synthase (rxn10336_c0)
   2 Phosphatidylglycerol dioctadecanoyl <=> Glycerol + Stearoylcardiolipin (B. subtilis)  (cytosol)

73. isoheptadecanoyl-cardiolipin synthase (rxn10337_c0)
   2 Diisoheptadecanoylphosphatidylglycerol <=> Glycerol + Isoheptadecanoylcardiolipin (B. subtilis)  (cytosol)

74. anteisoheptadecanoyl-cardiolipin synthase (rxn10338_c0)
   2 Dianteisoheptadecanoylphosphatidylglycerol <=> Glycerol + Anteisoheptadecanoylcardiolipin (B. subtilis)  (cytosol)

75. isoheptadecanoyl-glycerol-3-phosphate O-acyltransferase (rxn10205_c0), EC 2.3.1.15
   Glycerol-3-phosphate + fa11coa => CoA + 1-isoheptadecanoyl-sn-glycerol 3-phosphate  (cytosol)

76. isoheptadecanoyl-1-acylglycerol-3-phosphate O-acyltransferase (rxn10214_c0), EC 2.3.1.51
   fa11coa + 1-isoheptadecanoyl-sn-glycerol 3-phosphate => H+ + CoA + 1,2-diisoheptadecanoyl-sn-glycerol 3-phosphate  (cytosol)

77. isoheptadecanoyl-phosphatidate cytidylyltransferase (rxn10220_c0), EC 2.7.7.41
   CTP + 1,2-diisoheptadecanoyl-sn-glycerol 3-phosphate <=> PPi + H+ + CDP-1,2-diisoheptadecanoylglycerol  (cytosol)

78. isoheptadecanoyl-CDPdiacylglycerol-serine O-phosphatidyltransferase (rxn10226_c0), EC 2.7.8.8
   L-Serine + CDP-1,2-diisoheptadecanoylglycerol => 2 H+ + CMP + Diisoheptadecanoylphosphatidylserine  (cytosol)

79. isoheptadecanoyl-phosphatidylserine decarboxylase (rxn10232_c0), EC 4.1.1.65
   2 H+ + Diisoheptadecanoylphosphatidylserine <=> CO2 + Diisoheptadecanoylphosphatidylethanolamine  (cytosol)

80. isoheptadecanoyl-CDPdiacylglycerol:sn-glycerol-3-phosphate 3-phosphatidyltransferase (rxn10259_c0), EC 2.7.8.5
   Glycerol-3-phosphate + CDP-1,2-diisoheptadecanoylglycerol <=> CMP + Diisoheptadecanoylphosphatidylglycerophosphate  (cytosol)

81. isoheptadecanoyl-Phosphatidylglycerophosphate phosphohydrolase (rxn10265_c0), EC 3.1.3.27
   H2O + Diisoheptadecanoylphosphatidylglycerophosphate => Phosphate + H+ + Diisoheptadecanoylphosphatidylglycerol  (cytosol)

82. isoheptadecanoyl-phosphatidic acid phosphatase (rxn10238_c0), EC 3.1.3.4
   H2O + 1,2-diisoheptadecanoyl-sn-glycerol 3-phosphate => Phosphate + H+ + 1,2-Diisoheptadecanoyl-sn-glycerol  (cytosol)

83. isoheptadecanoyl-UDP-glucosyltransferase (monoglucosyl) (rxn10283_c0)
   UDP-glucose + 1,2-Diisoheptadecanoyl-sn-glycerol <=> UDP + Monoglucosyl-1,2 diisoheptadecanoylglycerol  (cytosol)

84. isoheptadecanoyl-UDP-glucosyltransferase (diglucosyl) (rxn10274_c0)
   UDP-glucose + Monoglucosyl-1,2 diisoheptadecanoylglycerol <=> UDP + Diglucosyl-1,2 diisoheptadecanoylglycerol  (cytosol)

85. anteisoheptadecanoyl-glycerol-3-phosphate O-acyltransferase (rxn10206_c0), EC 2.3.1.15
   Glycerol-3-phosphate + fa12coa => CoA + 1-anteisoheptadecanoyl-sn-glycerol 3-phosphate  (cytosol)

86. anteisoheptadecanoyl-1-acylglycerol-3-phosphate O-acyltransferase (rxn10215_c0), EC 2.3.1.51
   fa12coa + 1-anteisoheptadecanoyl-sn-glycerol 3-phosphate => H+ + CoA + 1,2-dianteisoheptadecanoyl-sn-glycerol 3-phosphate  (cytosol)

87. anteisoheptadecanoyl-phosphatidate cytidylyltransferase (rxn10221_c0), EC 2.7.7.41
   CTP + 1,2-dianteisoheptadecanoyl-sn-glycerol 3-phosphate <=> PPi + H+ + CDP-1,2-dianteisoheptadecanoylglycerol  (cytosol)

88. anteisoheptadecanoyl-CDPdiacylglycerol-serine O-phosphatidyltransferase (rxn10227_c0), EC 2.7.8.8
   L-Serine + CDP-1,2-dianteisoheptadecanoylglycerol => 2 H+ + CMP + Dianteisoheptadecanoylphosphatidylserine  (cytosol)

89. anteisoheptadecanoyl-phosphatidylserine decarboxylase (rxn10233_c0), EC 4.1.1.65
   2 H+ + Dianteisoheptadecanoylphosphatidylserine <=> CO2 + Dianteisoheptadecanoylphosphatidylethanolamine  (cytosol)

90. anteisoheptadecanoyl-CDPdiacylglycerol:sn-glycerol-3-phosphate 3-phosphatidyltransferase (rxn10260_c0), EC 2.7.8.5
   Glycerol-3-phosphate + CDP-1,2-dianteisoheptadecanoylglycerol <=> CMP + Dianteisoheptadecanoylphosphatidylglycerophosphate  (cytosol)

91. anteisoheptadecanoyl-Phosphatidylglycerophosphate phosphohydrolase (rxn10266_c0), EC 3.1.3.27
   H2O + Dianteisoheptadecanoylphosphatidylglycerophosphate => Phosphate + H+ + Dianteisoheptadecanoylphosphatidylglycerol  (cytosol)

92. anteisoheptadecanoyl-phosphatidic acid phosphatase (rxn10239_c0), EC 3.1.3.4
   H2O + 1,2-dianteisoheptadecanoyl-sn-glycerol 3-phosphate => Phosphate + H+ + 1,2-Dianteisoheptadecanoyl-sn-glycerol  (cytosol)

93. anteisoheptadecanoyl-UDP-glucosyltransferase (monoglucosyl) (rxn10284_c0)
   UDP-glucose + 1,2-Dianteisoheptadecanoyl-sn-glycerol <=> UDP + Monoglucosyl-1,2 dianteisoheptadecanoylglycerol  (cytosol)

94. anteisoheptadecanoyl-UDP-glucosyltransferase (diglucosyl) (rxn10275_c0)
   UDP-glucose + Monoglucosyl-1,2 dianteisoheptadecanoylglycerol <=> UDP + Diglucosyl-1,2 dianteisoheptadecanoylglycerol  (cytosol)

95. myristoyl-glycerol-3-phosphate O-acyltransferase (rxn10203_c0), EC 2.3.1.15
   Glycerol-3-phosphate + Myristoyl-CoA => CoA + 1-tetradecanoyl-sn-glycerol 3-phosphate  (cytosol)

96. sn-glycerol-3-phosphate phosphohydrolase (rxn00610_c0), EC 3.1.3.21
   H2O + Glycerol-3-phosphate => Phosphate + Glycerol  (cytosol)
   KEGG R00841; MetaNetX MNXR99894

97. nonpolar-amino-acid-transporting ATPase (rxn05161_c0), EC 3.6.3.22
   H2O [cytosol] + ATP [cytosol] + L-Leucine [extracellular space] => Phosphate [cytosol] + H+ [cytosol] + ADP [cytosol] + L-Leucine [cytosol]
   Genes: CP094468_1_482 or CP094468_1_484 or CP094468_1_485
   MetaNetX MNXR101054

98. Branched chain amino acid:H+ symporter (Leucine) (rxn05243_c0)
   L-Leucine [extracellular space] + H+ [extracellular space] <=> H+ [cytosol] + L-Leucine [cytosol]

99. D-galactose transport via ABC system (rxn05162_c0)
   H2O [cytosol] + ATP [cytosol] + Galactose [extracellular space] => Phosphate [cytosol] + H+ [cytosol] + ADP [cytosol] + Galactose [cytosol]
   Genes: CP094468_1_1816 or CP094468_1_359 or CP094468_1_477 or CP094468_1_692 or CP094468_1_693
   MetaNetX MNXR100023

100. D-galactose transport in via proton symport (rxn05566_c0)
   Galactose [extracellular space] + H+ [extracellular space] <=> H+ [cytosol] + Galactose [cytosol]
   MetaNetX MNXR100026

101. putrescine transport via ABC system (rxn05163_c0), EC 3.6.3.31
   H2O [cytosol] + ATP [cytosol] + Putrescine [extracellular space] => Phosphate [cytosol] + H+ [cytosol] + ADP [cytosol] + Putrescine [cytosol]
   Genes: CP094468_1_1161 or CP094468_1_1164 or CP094468_1_359 or CP094468_1_477
   MetaNetX MNXR103338

102. ATP phosphohydrolase (polar-amino-acid-importing) (rxn05164_c0), EC 3.6.3.21
   H2O [cytosol] + ATP [cytosol] + L-Histidine [extracellular space] => Phosphate [cytosol] + H+ [cytosol] + ADP [cytosol] + L-Histidine [cytosol]
   MetaNetX MNXR100644

103. nonpolar-amino-acid-transporting ATPase (rxn05165_c0), EC 3.6.3.22
   H2O [cytosol] + ATP [cytosol] + L-Proline [extracellular space] => Phosphate [cytosol] + H+ [cytosol] + ADP [cytosol] + L-Proline [cytosol]
   MetaNetX MNXR103210

104. Na+/Proline-L symporter (rxn05221_c0)
   L-Proline [extracellular space] + Na+ [extracellular space] <=> L-Proline [cytosol] + Na+ [cytosol]
   Genes: CP094468_1_2526
   MetaNetX MNXR103197

105. L-proline transport in via proton symport (rxn05638_c0)
   L-Proline [extracellular space] + H+ [extracellular space] <=> H+ [cytosol] + L-Proline [cytosol]
   Genes: CP094468_1_2526
   MetaNetX MNXR103211

106. transport of l-proline [extraorganism-cytosol](secondary symport) (rxn12451_c0)
   H+ [extracellular space] + L-Proline [periplasm] <=> H+ [cytosol] + L-Proline [cytosol]
   Genes: CP094468_1_2526

107. D-xylose transport via ABC system (rxn05167_c0)
   H2O [cytosol] + ATP [cytosol] + Xylose [extracellular space] => Phosphate [cytosol] + H+ [cytosol] + ADP [cytosol] + Xylose [cytosol]
   Genes: CP094468_1_1816 or CP094468_1_692

108. D-xylose transport in via proton symport (rxn05671_c0)
   Xylose [extracellular space] + H+ [extracellular space] <=> H+ [cytosol] + Xylose [cytosol]

109. nonpolar-amino-acid-transporting ATPase (rxn05168_c0), EC 3.6.3.22
   H2O [cytosol] + ATP [cytosol] + L-Valine [extracellular space] => Phosphate [cytosol] + H+ [cytosol] + ADP [cytosol] + L-Valine [cytosol]
   Genes: CP094468_1_1419 or CP094468_1_2012 or CP094468_1_2078 or CP094468_1_482 or CP094468_1_484 or CP094468_1_777
   MetaNetX MNXR105187

110. L-valine transport in via sodium symport (rxn05242_c0)
   L-Valine [extracellular space] + Na+ [extracellular space] <=> L-Valine [cytosol] + Na+ [cytosol]
   Genes: CP094468_1_670
   MetaNetX MNXR105189

111. L-valine transport in via proton symport (rxn05669_c0)
   L-Valine [extracellular space] + H+ [extracellular space] <=> H+ [cytosol] + L-Valine [cytosol]
   Genes: CP094468_1_670

112. ATP phosphohydrolase (polar-amino-acid-importing) (rxn05169_c0), EC 3.6.3.21
   H2O [cytosol] + ATP [cytosol] + L-Threonine [extracellular space] => Phosphate [cytosol] + H+ [cytosol] + ADP [cytosol] + L-Threonine [cytosol]
   Genes: CP094468_1_1419 or CP094468_1_2012 or CP094468_1_2078 or CP094468_1_482 or CP094468_1_484 or CP094468_1_777